Pathway: Pentose phosphate pathway - Actinomyces sp. oral taxon 414
KEGG pathway acq00030
Organism: Actinomyces sp. oral taxon 414 (Prokaryotes > Bacteria > Actinomycetota > Actinomyces)
Projected from a reference pathway through KEGG orthologs, so not all of it need apply to this organism.
Class: Metabolism > Carbohydrate metabolism

[Pentose phosphate pathway (Pentose phosphate cycle) (module M00004, partly present)]
1. beta-D-Glucose 6-phosphate => D-Glucono-1,5-lactone 6-phosphate. beta-D-Glucose 6-phosphate + NADP+ <=> D-Glucono-1,5-lactone 6-phosphate + NADPH + H+ (R02736, EC 1.1.1.363, 1.1.1.49). Catalysed by glucose-6-phosphate 1-dehydrogenase: AM609_06535. Alternatively: beta-D-Glucose 6-phosphate + NAD+ <=> D-Glucono-1,5-lactone 6-phosphate + NADH + H+ (R10907, EC 1.1.1.363). Catalysed by glucose-6-phosphate 1-dehydrogenase: AM609_06535.
2. D-Glucono-1,5-lactone 6-phosphate => 6-Phospho-D-gluconate. Reaction R02035. No gene is listed for this step.
3. 6-Phospho-D-gluconate => D-Ribulose 5-phosphate. 6-Phospho-D-gluconate + NADP+ <=> D-Ribulose 5-phosphate + CO2 + NADPH + H+ (R01528, EC 1.1.1.44). Catalysed by 6-phosphogluconate dehydrogenase: AM609_06540. Alternatively: 6-Phospho-D-gluconate + NAD+ <=> D-Ribulose 5-phosphate + CO2 + NADH + H+ (R10221, EC 1.1.1.343). Catalysed by 6-phosphogluconate dehydrogenase: AM609_06540.
4. D-Ribulose 5-phosphate <=> D-Xylulose 5-phosphate (R01529, EC 5.1.3.1). Catalysed by ribulose-phosphate 3-epimerase: AM609_06825.
5. From the product of step 3: D-Ribulose 5-phosphate <=> D-Ribose 5-phosphate. D-Ribose 5-phosphate <=> D-Ribulose 5-phosphate (R01056, EC 5.3.1.6). Catalysed by ribose 5-phosphate isomerase B: AM609_03205, AM609_10910.
6. D-Ribose 5-phosphate + D-Xylulose 5-phosphate <=> Sedoheptulose 7-phosphate + D-Glyceraldehyde 3-phosphate. Sedoheptulose 7-phosphate + D-Glyceraldehyde 3-phosphate <=> D-Ribose 5-phosphate + D-Xylulose 5-phosphate (R01641, EC 2.2.1.1). Catalysed by transketolase: AM609_01590.
7. Sedoheptulose 7-phosphate + D-Glyceraldehyde 3-phosphate <=> D-Erythrose 4-phosphate + D-Fructose 6-phosphate. Reaction R08575. No gene is listed for this step.
8. D-Erythrose 4-phosphate + D-Xylulose 5-phosphate <=> D-Fructose 6-phosphate + D-Glyceraldehyde 3-phosphate. D-Fructose 6-phosphate + D-Glyceraldehyde 3-phosphate <=> D-Erythrose 4-phosphate + D-Xylulose 5-phosphate (R01067, EC 2.2.1.1). Catalysed by transketolase: AM609_01590.
9. D-Fructose 6-phosphate <=> alpha-D-Glucose 6-phosphate. alpha-D-Glucose 6-phosphate <=> D-Fructose 6-phosphate (R13199, EC 5.3.1.9). Catalysed by glucose-6-phosphate isomerase: AM609_06110.
10. alpha-D-Glucose 6-phosphate <=> beta-D-Glucose 6-phosphate (R02739, EC 5.3.1.9). Catalysed by glucose-6-phosphate isomerase: AM609_06110.

[Formaldehyde assimilation, ribulose monophosphate pathway (module M00345, partly present)]
1. D-Ribulose 5-phosphate + Formaldehyde <=> D-arabino-Hex-3-ulose 6-phosphate. Reaction R05338. No gene is listed for this step.
2. D-arabino-Hex-3-ulose 6-phosphate <=> D-Fructose 6-phosphate. Reaction R05339. No gene is listed for this step.
3. D-Fructose 6-phosphate => D-Fructose 1,6-bisphosphate. ATP + D-Fructose 6-phosphate <=> ADP + D-Fructose 1,6-bisphosphate (R00756, EC 2.7.1.11). Catalysed by 6-phosphofructokinase 1: AM609_09215; ATP-dependent phosphofructokinase / diphosphate-dependent phosphofructokinase: AM609_06665.
4. D-Fructose 1,6-bisphosphate <=> D-Glyceraldehyde 3-phosphate. D-Fructose 1,6-bisphosphate <=> Glycerone phosphate + D-Glyceraldehyde 3-phosphate (R01068, EC 4.1.2.13). Catalysed by fructose-bisphosphate aldolase, class I: AM609_13245; fructose-bisphosphate aldolase, class II: AM609_00940, AM609_12290.

[Further reactions]
* D-Ribose 5-phosphate <=> 5-Phospho-alpha-D-ribose 1-diphosphate. ATP + D-Ribose 5-phosphate <=> AMP + 5-Phospho-alpha-D-ribose 1-diphosphate (R01049, EC 2.7.6.1). Catalysed by ribose-phosphate pyrophosphokinase: AM609_11255.
* D-Fructose 6-phosphate <=> D-Fructose 1,6-bisphosphate. Diphosphate + D-Fructose 6-phosphate <=> Orthophosphate + D-Fructose 1,6-bisphosphate (R00764, EC 2.7.1.90). Catalysed by diphosphate-dependent phosphofructokinase: AM609_05540; ATP-dependent phosphofructokinase / diphosphate-dependent phosphofructokinase: AM609_06665.
* alpha-D-Glucose 6-phosphate <=> beta-D-Fructose 6-phosphate (R02740, EC 5.3.1.9). Catalysed by glucose-6-phosphate isomerase: AM609_06110.
* alpha-D-Ribose 1-phosphate <=> D-Ribose 5-phosphate (R01057, EC 5.4.2.2). Catalysed by phosphoglucomutase: AM609_13310.
* 2-Deoxy-D-ribose 5-phosphate <=> D-Glyceraldehyde 3-phosphate. 2-Deoxy-D-ribose 5-phosphate <=> D-Glyceraldehyde 3-phosphate + Acetaldehyde (R01066, EC 4.1.2.4). Catalysed by deoxyribose-phosphate aldolase: AM609_02895.

[Modules complete in this genome]
* PRPP biosynthesis, ribose-5P => PRPP (M00005)
